carveme_model (zimmmermann-kogadeeva-group/GEMsembler): Amino Acid Metabolism
Organism: an organism or community that the file does not name
42 reactions and 13 genes.
The model file names no subsystems; reactions are grouped by the subsystem or pathway that their identifiers have in BiGG, VMH, KEGG or MetaCyc, so a group may be only a fragment of its pathway.

1. Acetolactate synthase (ACLS_b), EC 2.2.1.6
   (S)-2-Acetolactate + Thiamine diphosphate <=> Hydroxy ethyl Thiamin diphosphate + Pyruvate  (cytosol)
   Genes: WP_003644083.1

2. O3-Acetyl-L-serine acetate-lyase (adding hydrogen sulfide) (ACSERHS)
   O-Acetyl-L-serine + Reduced thioredoxin + Thiosulfate => Acetate + L-Cysteine + Sulfite + Oxidized thioredoxin + H+  (cytosol)

3. Aspartate transaminase (ASPTA4)
   2-Oxoglutarate + L-Cysteine => L-Glutamate + Mercaptopyruvate  (cytosol)
   Genes: WP_016511714.1

4. Acetyldiaminopimelate transaminase (ADPTA)
   2-Oxoglutarate + N6 Acetyl LL 2 6 diaminoheptanedioate + H+ <=> N Acetyl L 2 amino 6 oxopimelate + L-Glutamate  (cytosol)

5. Aminopeptidase (AMPEP5)
   Ala L glu L + H2O <=> L-Alanine + L-Glutamate  (cytosol)
   Genes: WP_011101469.1

6. Aminopeptidase (AMPEP12)
   Ala-Gln + H2O <=> L-Alanine + L-Glutamine  (cytosol)
   Genes: WP_011101469.1

7. Aminopeptidase (AMPEP13)
   Ala L asp L + H2O <=> L-Alanine + L-Aspartate  (cytosol)
   Genes: WP_011101469.1

8. Aminopeptidase (AMPEP14)
   H2O + H+ + Met L ala L C8H16N2O3S <=> L-Alanine + L-Methionine  (cytosol)
   Genes: WP_011101469.1

9. Aminopeptidase (AMPEP2)
   Ala-L-Thr-L + H2O <=> L-Alanine + L-Threonine  (cytosol)
   Genes: WP_011101469.1

10. Aminopeptidase (AMPEP4)
   L-alanylglycine + H2O <=> L-Alanine + Glycine  (cytosol)
   Genes: WP_011101469.1

11. Aminopeptidase (AMPEP6)
   Ala-Leu + H2O <=> L-Alanine + L-Leucine  (cytosol)
   Genes: WP_011101469.1

12. Aminopeptidase (AMPEP7)
   Ala-His + H2O <=> L-Alanine + L-Histidine  (cytosol)
   Genes: WP_011101469.1

13. Gly-Leu aminopeptidase (GLYLEUAP)
   Gly-Leu + H2O <=> Glycine + L-Leucine + H+  (cytosol)
   Genes: WP_011101469.1

14. Aminopeptidase (AMPEP1)
   Gly asn L + H2O <=> L-Asparagine + Glycine  (cytosol)
   Genes: WP_011101469.1

15. Aminopeptidase (AMPEP10)
   Gly asp L + H2O <=> L-Aspartate + Glycine  (cytosol)
   Genes: WP_011101469.1

16. Argininosuccinate synthase, reversible (ARGSS2)
   L-Aspartate + ATP + L-Citrulline => AMP + N(omega)-(L-Arginino)succinate + Diphosphate + H+  (cytosol)
   Genes: WP_003641033.1

17. L-Aspartate 2-oxoglutarate aminotransferase (LASP2OA)
   L-Arogenate + Oxaloacetate <=> L-Aspartate + Prephenate + H+  (cytosol)
   Genes: WP_011101825.1

18. Aminopeptidase (AMPEP3)
   Gly-Gln + H2O <=> L-Glutamine + Glycine  (cytosol)
   Genes: WP_011101469.1

19. Carbamoyl-phosphate synthase (glutamine-hydrolysing) (CBPS_1)
   2 ATP + L-Glutamine + H2O + Bicarbonate => 2 ADP + Carbamoyl phosphate + L-Glutamate + 2 H+ + Phosphate  (cytosol)
   Genes: WP_011101043.1 and WP_011101886.1

20. Ornithine carbamoyltransferase (OCBT_2)
   Carbamoyl phosphate + Ornithine <=> L-Citrulline + H+ + Phosphate  (cytosol)
   Genes: WP_011101046.1

21. Aminopeptidase (AMPEP8)
   Gly glu L + H2O <=> L-Glutamate + Glycine  (cytosol)
   Genes: WP_011101469.1

22. Ornithine transacetylase (ORNTAC), EC 2.3.1.35
   N2-Acetyl-L-ornithine + L-Glutamate <=> N-Acetyl-L-glutamate + Ornithine  (cytosol)
   Genes: WP_011101044.1

23. Aminopeptidase (AMPEP9)
   Gly-Met + H2O <=> Glycine + L-Methionine  (cytosol)
   Genes: WP_011101469.1

24. Gly-Cys aminopeptidase (GLYCYSAP)
   Gly-Cys + H2O <=> L-Cysteine + Glycine + H+  (cytosol)
   Genes: WP_011101469.1

25. Gly-Phe aminopeptidase (GLYPHEAP)
   Gly-Phe + H2O <=> Glycine + L-Phenylalanine + H+  (cytosol)
   Genes: WP_011101469.1

26. Gly-Try aminopeptidase (GLYTYRAP)
   Gly-Tyr + H2O <=> Glycine + L-Tyrosine + H+  (cytosol)
   Genes: WP_011101469.1

27. Phospho-threonine phosphatase (PTHRP)
   H2O + L-Threonine O-3-phosphate <=> Phosphate + L-Threonine  (cytosol)
   Genes: WP_011101477.1

28. Aminopeptidase (AMPEP11)
   Gly pro L C7H12N2O3 + H2O => Glycine + H+ + L-Proline  (cytosol)
   Genes: WP_011101469.1

29. Aminopeptidase (AMPEP15)
   H2O + Proline-histidine-glutamine tripeptide => L-Glutamate + L-Histidine + L-Proline  (cytosol)
   Genes: WP_011101469.1

30. Aminopeptidase (AMPEP16)
   H2O + Lysine-glutamine-glycine tripeptide => L-Glutamate + Glycine + L-Lysine  (cytosol)
   Genes: WP_011101469.1

31. Aminopeptidase (AMPEP17)
   Glycine-glycine-glutamine tripeptide + H2O => L-Glutamine + 2 Glycine  (cytosol)
   Genes: WP_011101469.1

32. Aminopeptidase (AMPEP18)
   H2O + Serine-glutamine-glycine tripeptide => L-Glutamate + Glycine + L-Serine  (cytosol)
   Genes: WP_011101469.1

33. 3',5'-bisphosphate nucleotidase (BPNT_1)
   H2O + Adenosine 3',5'-bisphosphate => AMP + Phosphate  (cytosol)

34. Chorismate synthase (CHORS_1)
   5-O-(1-Carboxyvinyl)-3-phosphoshikimate => Chorismate + Phosphate  (cytosol)
   Genes: WP_003644493.1

35. 2 oxobutanoyl coa phosphotransacetylation (PTAILE)
   2-Methylbutanoyl-CoA + Phosphate => 2 methylbutanoyl p + Coenzyme A  (cytosol)
   Genes: WP_003641060.1

36. 2 methylbutanoyl p acyl kinase (ACKILE)
   2 methylbutanoyl p + ADP => 2 methyl butanoic acid + ATP  (cytosol)
   Genes: WP_003645437.1

37. 2 methylbutanoic acid transport H symport (2MBAt6)
   2 methyl butanoic acid [cytosol] + H+ [cytosol] <=> 2 methyl butanoic acid [extracellular space] + H+ [extracellular space]

38. Isovaleryl coa phosphotransacetylation (PTALEU)
   Isovaleryl-CoA + Phosphate => Coenzyme A + Isovaleryl phosphate  (cytosol)
   Genes: WP_003641060.1

39. Isovaleryl p acyl kinase (ACKLEU)
   ADP + Isovaleryl phosphate => 3 methylbutanoic acid + ATP  (cytosol)
   Genes: WP_003645437.1

40. Isobutyryl phosphotransacetylase (PTAVAL)
   Isobutyryl-CoA + Phosphate => Coenzyme A + Isobutyryl phosphate  (cytosol)
   Genes: WP_003641060.1

41. Isobutyryl p acyl kinase (ACKVAL)
   ADP + Isobutyryl phosphate => 2 methylpropanoic acid + ATP  (cytosol)
   Genes: WP_003645437.1

42. 2 methylpropanoic acid transport H symport (2MPAt6)
   2 methylpropanoic acid [cytosol] + H+ [cytosol] <=> 2 methylpropanoic acid [extracellular space] + H+ [extracellular space]